One subsystem of SRR9205777.asm1 (Gibbons-Lab/2021_microbiome_course_data), a genome-scale metabolic model of an organism or community that the file does not name: 3 reactions and 3 genes.
The model file names no subsystems; reactions are grouped by the subsystem or pathway that their identifiers have in BiGG, VMH, KEGG or MetaCyc, so a group may be only a fragment of its pathway.

- Geranylgeranyl diphosphate + Isopentenyl diphosphate => All trans Pentaprenyl diphosphate + Diphosphate in the cytosol. Geranylgeranyltranstransferase (EC 2.5.1.81), encoded by k141_11_43 or k141_35_23.
- Isopentenyl diphosphate + All trans Pentaprenyl diphosphate => All trans Hexaprenyl diphosphate + Diphosphate in the cytosol. Trans pentaprenyltranstransferase (EC 2.5.1.-), encoded by k141_11_43.
- 2-C-methyl-D-erythritol 2,4-cyclodiphosphate + Nicotinamide adenine dinucleotide phosphate - reduced => 1-hydroxy-2-methyl-2-(E)-butenyl 4-diphosphate + H2O + Nicotinamide adenine dinucleotide phosphate in the cytosol. 2C-methyl-D-erythritol 2,4 cyclodiphosphate dehydratase, encoded by k141_66_55.

Subsystem: Terpenoid backbone biosynthesis